irreversible_cochliobolus_maize_leaf_community (niazchebuet/mazie_CH): Reactions with no subsystem (part 31 of 174)
Organism: an organism or community that the file does not name
3767 reactions and 3447 genes.

828. S-Adenosyl-L-methionine histone-L-lysine N6-methyltransferase (fwd) (R03938[d]_FWD)
   S-Adenosyl-L-Methionine + Histone-L-Lysine -> Histone N6-Methyl-L-Lysine + Adenosyl-Homo-Cys  (d)
   Genes: GRMZM2G130910 or GRMZM2G352431 or GRMZM2G130910 or GRMZM2G042442 or GRMZM2G130910 or GRMZM2G033694 or GRMZM2G130910 or GRMZM2G147619 or GRMZM2G130910 or GRMZM2G357972 or GRMZM2G130910 or GRMZM2G074094 or GRMZM2G130910 or GRMZM2G451374 or GRMZM2G130910 or GRMZM2G318803 or GRMZM2G130910 or GRMZM2G456357 or GRMZM2G130910 or GRMZM5G875502 or GRMZM2G130910 or GRMZM2G140577 or GRMZM2G130910 or GRMZM2G054380 or GRMZM2G130910 or AC233961.1_FGP001 or GRMZM2G130910 or GRMZM2G034288 or GRMZM2G130910 or mez1 or GRMZM2G130910 or GRMZM2G117458 or GRMZM2G130910 or GRMZM2G125432 or GRMZM2G130910 or GRMZM2G419409 or GRMZM2G130910 or GRMZM2G360389 or GRMZM2G130910 or GRMZM2G172427 or GRMZM2G130910 or GRMZM2G416913 or GRMZM2G130910 or GRMZM2G336909 or GRMZM2G130910 or GRMZM2G139710 or GRMZM2G130910 or GRMZM2G702253 or GRMZM2G130910 or GRMZM2G021044 or GRMZM2G130910 or GRMZM2G025924 or GRMZM2G130910 or GRMZM2G300955 or GRMZM2G130910 or GRMZM2G105869 or GRMZM2G130910 or GRMZM2G043484 or GRMZM2G130910 or GRMZM2G165011 or GRMZM2G352431 or GRMZM2G042442 or GRMZM2G352431 or GRMZM2G033694 or GRMZM2G352431 or GRMZM2G147619 or GRMZM2G352431 or GRMZM2G357972 or GRMZM2G352431 or GRMZM2G074094 or GRMZM2G352431 or GRMZM2G451374 or GRMZM2G352431 or GRMZM2G318803 or GRMZM2G352431 or GRMZM2G456357 or GRMZM2G352431 or GRMZM5G875502 or GRMZM2G352431 or GRMZM2G140577 or GRMZM2G352431 or GRMZM2G054380 or GRMZM2G352431 or AC233961.1_FGP001 or GRMZM2G352431 or GRMZM2G034288 or GRMZM2G352431 or mez1 or GRMZM2G352431 or GRMZM2G117458 or GRMZM2G352431 or GRMZM2G125432 or GRMZM2G352431 or GRMZM2G419409 or GRMZM2G352431 or GRMZM2G360389 or GRMZM2G352431 or GRMZM2G172427 or GRMZM2G352431 or GRMZM2G416913 or GRMZM2G352431 or GRMZM2G336909 or GRMZM2G352431 or GRMZM2G139710 or GRMZM2G352431 or GRMZM2G702253 or GRMZM2G352431 or GRMZM2G021044 or GRMZM2G352431 or GRMZM2G025924 or GRMZM2G352431 or GRMZM2G300955 or GRMZM2G352431 or GRMZM2G105869 or GRMZM2G352431 or GRMZM2G043484 or GRMZM2G352431 or GRMZM2G165011 or GRMZM2G042442 or GRMZM2G033694 or GRMZM2G042442 or GRMZM2G147619 or GRMZM2G042442 or GRMZM2G357972 or GRMZM2G042442 or GRMZM2G074094 or GRMZM2G042442 or GRMZM2G451374 or GRMZM2G042442 or GRMZM2G318803 or GRMZM2G042442 or GRMZM2G456357 or GRMZM2G042442 or GRMZM5G875502 or GRMZM2G042442 or GRMZM2G140577 or GRMZM2G042442 or GRMZM2G054380 or GRMZM2G042442 or AC233961.1_FGP001 or GRMZM2G042442 or GRMZM2G034288 or GRMZM2G042442 or mez1 or GRMZM2G042442 or GRMZM2G117458 or GRMZM2G042442 or GRMZM2G125432 or GRMZM2G042442 or GRMZM2G419409 or GRMZM2G042442 or GRMZM2G360389 or GRMZM2G042442 or GRMZM2G172427 or GRMZM2G042442 or GRMZM2G416913 or GRMZM2G042442 or GRMZM2G336909 or GRMZM2G042442 or GRMZM2G139710 or GRMZM2G042442 or GRMZM2G702253 or GRMZM2G042442 or GRMZM2G021044 or GRMZM2G042442 or GRMZM2G025924 or GRMZM2G042442 or GRMZM2G300955 or GRMZM2G042442 or GRMZM2G105869 or GRMZM2G042442 or GRMZM2G043484 or GRMZM2G042442 or GRMZM2G165011 or GRMZM2G033694 or GRMZM2G147619 or GRMZM2G033694 or GRMZM2G357972 or GRMZM2G033694 or GRMZM2G074094 or GRMZM2G033694 or GRMZM2G451374 or GRMZM2G033694 or GRMZM2G318803 or GRMZM2G033694 or GRMZM2G456357 or GRMZM2G033694 or GRMZM5G875502 or GRMZM2G033694 or GRMZM2G140577 or GRMZM2G033694 or GRMZM2G054380 or GRMZM2G033694 or AC233961.1_FGP001 or GRMZM2G033694 or GRMZM2G034288 or GRMZM2G033694 or mez1 or GRMZM2G033694 or GRMZM2G117458 or GRMZM2G033694 or GRMZM2G125432 or GRMZM2G033694 or GRMZM2G419409 or GRMZM2G033694 or GRMZM2G360389 or GRMZM2G033694 or GRMZM2G172427 or GRMZM2G033694 or GRMZM2G416913 or GRMZM2G033694 or GRMZM2G336909 or GRMZM2G033694 or GRMZM2G139710 or GRMZM2G033694 or GRMZM2G702253 or GRMZM2G033694 or GRMZM2G021044 or GRMZM2G033694 or GRMZM2G025924 or GRMZM2G033694 or GRMZM2G300955 or GRMZM2G033694 or GRMZM2G105869 or GRMZM2G033694 or GRMZM2G043484 or GRMZM2G033694 or GRMZM2G165011 or GRMZM2G147619 or GRMZM2G357972 or GRMZM2G147619 or GRMZM2G074094 or GRMZM2G147619 or GRMZM2G451374 or GRMZM2G147619 or GRMZM2G318803 or GRMZM2G147619 or GRMZM2G456357 or GRMZM2G147619 or GRMZM5G875502 or GRMZM2G147619 or GRMZM2G140577 or GRMZM2G147619 or GRMZM2G054380 or GRMZM2G147619 or AC233961.1_FGP001 or GRMZM2G147619 or GRMZM2G034288 or GRMZM2G147619 or mez1 or GRMZM2G147619 or GRMZM2G117458 or GRMZM2G147619 or GRMZM2G125432 or GRMZM2G147619 or GRMZM2G419409 or GRMZM2G147619 or GRMZM2G360389 or GRMZM2G147619 or GRMZM2G172427 or GRMZM2G147619 or GRMZM2G416913 or GRMZM2G147619 or GRMZM2G336909 or GRMZM2G147619 or GRMZM2G139710 or GRMZM2G147619 or GRMZM2G702253 or GRMZM2G147619 or GRMZM2G021044 or GRMZM2G147619 or GRMZM2G025924 or GRMZM2G147619 or GRMZM2G300955 or GRMZM2G147619 or GRMZM2G105869 or GRMZM2G147619 or GRMZM2G043484 or GRMZM2G147619 or GRMZM2G165011 or GRMZM2G357972 or GRMZM2G074094 or GRMZM2G357972 or GRMZM2G451374 or GRMZM2G357972 or GRMZM2G318803 or GRMZM2G357972 or GRMZM2G456357 or GRMZM2G357972 or GRMZM5G875502 or GRMZM2G357972 or GRMZM2G140577 or GRMZM2G357972 or GRMZM2G054380 or GRMZM2G357972 or AC233961.1_FGP001 or GRMZM2G357972 or GRMZM2G034288 or GRMZM2G357972 or mez1 or GRMZM2G357972 or GRMZM2G117458 or GRMZM2G357972 or GRMZM2G125432 or GRMZM2G357972 or GRMZM2G419409 or GRMZM2G357972 or GRMZM2G360389 or GRMZM2G357972 or GRMZM2G172427 or GRMZM2G357972 or GRMZM2G416913 or GRMZM2G357972 or GRMZM2G336909 or GRMZM2G357972 or GRMZM2G139710 or GRMZM2G357972 or GRMZM2G702253 or GRMZM2G357972 or GRMZM2G021044 or GRMZM2G357972 or GRMZM2G025924 or GRMZM2G357972 or GRMZM2G300955 or GRMZM2G357972 or GRMZM2G105869 or GRMZM2G357972 or GRMZM2G043484 or GRMZM2G357972 or GRMZM2G165011 or GRMZM2G074094 or GRMZM2G451374 or GRMZM2G074094 or GRMZM2G318803 or GRMZM2G074094 or GRMZM2G456357 or GRMZM2G074094 or GRMZM5G875502 or GRMZM2G074094 or GRMZM2G140577 or GRMZM2G074094 or GRMZM2G054380 or GRMZM2G074094 or AC233961.1_FGP001 or GRMZM2G074094 or GRMZM2G034288 or GRMZM2G074094 or mez1 or GRMZM2G074094 or GRMZM2G117458 or GRMZM2G074094 or GRMZM2G125432 or GRMZM2G074094 or GRMZM2G419409 or GRMZM2G074094 or GRMZM2G360389 or GRMZM2G074094 or GRMZM2G172427 or GRMZM2G074094 or GRMZM2G416913 or GRMZM2G074094 or GRMZM2G336909 or GRMZM2G074094 or GRMZM2G139710 or GRMZM2G074094 or GRMZM2G702253 or GRMZM2G074094 or GRMZM2G021044 or GRMZM2G074094 or GRMZM2G025924 or GRMZM2G074094 or GRMZM2G300955 or GRMZM2G074094 or GRMZM2G105869 or GRMZM2G074094 or GRMZM2G043484 or GRMZM2G074094 or GRMZM2G165011 or GRMZM2G451374 or GRMZM2G318803 or GRMZM2G451374 or GRMZM2G456357 or GRMZM2G451374 or GRMZM5G875502 or GRMZM2G451374 or GRMZM2G140577 or GRMZM2G451374 or GRMZM2G054380 or GRMZM2G451374 or AC233961.1_FGP001 or GRMZM2G451374 or GRMZM2G034288 or GRMZM2G451374 or mez1 or GRMZM2G451374 or GRMZM2G117458 or GRMZM2G451374 or GRMZM2G125432 or GRMZM2G451374 or GRMZM2G419409 or GRMZM2G451374 or GRMZM2G360389 or GRMZM2G451374 or GRMZM2G172427 or GRMZM2G451374 or GRMZM2G416913 or GRMZM2G451374 or GRMZM2G336909 or GRMZM2G451374 or GRMZM2G139710 or GRMZM2G451374 or GRMZM2G702253 or GRMZM2G451374 or GRMZM2G021044 or GRMZM2G451374 or GRMZM2G025924 or GRMZM2G451374 or GRMZM2G300955 or GRMZM2G451374 or GRMZM2G105869 or GRMZM2G451374 or GRMZM2G043484 or GRMZM2G451374 or GRMZM2G165011 or GRMZM2G318803 or GRMZM2G456357 or GRMZM2G318803 or GRMZM5G875502 or GRMZM2G318803 or GRMZM2G140577 or GRMZM2G318803 or GRMZM2G054380 or GRMZM2G318803 or AC233961.1_FGP001 or GRMZM2G318803 or GRMZM2G034288 or GRMZM2G318803 or mez1 or GRMZM2G318803 or GRMZM2G117458 or GRMZM2G318803 or GRMZM2G125432 or GRMZM2G318803 or GRMZM2G419409 or GRMZM2G318803 or GRMZM2G360389 or GRMZM2G318803 or GRMZM2G172427 or GRMZM2G318803 or GRMZM2G416913 or GRMZM2G318803 or GRMZM2G336909 or GRMZM2G318803 or GRMZM2G139710 or GRMZM2G318803 or GRMZM2G702253 or GRMZM2G318803 or GRMZM2G021044 or GRMZM2G318803 or GRMZM2G025924 or GRMZM2G318803 or GRMZM2G300955 or GRMZM2G318803 or GRMZM2G105869 or GRMZM2G318803 or GRMZM2G043484 or GRMZM2G318803 or GRMZM2G165011 or GRMZM2G456357 or GRMZM5G875502 or GRMZM2G456357 or GRMZM2G140577 or GRMZM2G456357 or GRMZM2G054380 or GRMZM2G456357 or AC233961.1_FGP001 or GRMZM2G456357 or GRMZM2G034288 or GRMZM2G456357 or mez1 or GRMZM2G456357 or GRMZM2G117458 or GRMZM2G456357 or GRMZM2G125432 or GRMZM2G456357 or GRMZM2G419409 or GRMZM2G456357 or GRMZM2G360389 or GRMZM2G456357 or GRMZM2G172427 or GRMZM2G456357 or GRMZM2G416913 or GRMZM2G456357 or GRMZM2G336909 or GRMZM2G456357 or GRMZM2G139710 or GRMZM2G456357 or GRMZM2G702253 or GRMZM2G456357 or GRMZM2G021044 or GRMZM2G456357 or GRMZM2G025924 or GRMZM2G456357 or GRMZM2G300955 or GRMZM2G456357 or GRMZM2G105869 or GRMZM2G456357 or GRMZM2G043484 or GRMZM2G456357 or GRMZM2G165011 or GRMZM5G875502 or GRMZM2G140577 or GRMZM5G875502 or GRMZM2G054380 or GRMZM5G875502 or AC233961.1_FGP001 or GRMZM5G875502 or GRMZM2G034288 or GRMZM5G875502 or mez1 or GRMZM5G875502 or GRMZM2G117458 or GRMZM5G875502 or GRMZM2G125432 or GRMZM5G875502 or GRMZM2G419409 or GRMZM5G875502 or GRMZM2G360389 or GRMZM5G875502 or GRMZM2G172427 or GRMZM5G875502 or GRMZM2G416913 or GRMZM5G875502 or GRMZM2G336909 or GRMZM5G875502 or GRMZM2G139710 or GRMZM5G875502 or GRMZM2G702253 or GRMZM5G875502 or GRMZM2G021044 or GRMZM5G875502 or GRMZM2G025924 or GRMZM5G875502 or GRMZM2G300955 or GRMZM5G875502 or GRMZM2G105869 or GRMZM5G875502 or GRMZM2G043484 or GRMZM5G875502 or GRMZM2G165011 or GRMZM2G140577 or GRMZM2G054380 or GRMZM2G140577 or AC233961.1_FGP001 or GRMZM2G140577 or GRMZM2G034288 or GRMZM2G140577 or mez1 or GRMZM2G140577 or GRMZM2G117458 or GRMZM2G140577 or GRMZM2G125432 or GRMZM2G140577 or GRMZM2G419409 or GRMZM2G140577 or GRMZM2G360389 or GRMZM2G140577 or GRMZM2G172427 or GRMZM2G140577 or GRMZM2G416913 or GRMZM2G140577 or GRMZM2G336909 or GRMZM2G140577 or GRMZM2G139710 or GRMZM2G140577 or GRMZM2G702253 or GRMZM2G140577 or GRMZM2G021044 or GRMZM2G140577 or GRMZM2G025924 or GRMZM2G140577 or GRMZM2G300955 or GRMZM2G140577 or GRMZM2G105869 or GRMZM2G140577 or GRMZM2G043484 or GRMZM2G140577 or GRMZM2G165011 or GRMZM2G054380 or AC233961.1_FGP001 or GRMZM2G054380 or GRMZM2G034288 or GRMZM2G054380 or mez1 or GRMZM2G054380 or GRMZM2G117458 or GRMZM2G054380 or GRMZM2G125432 or GRMZM2G054380 or GRMZM2G419409 or GRMZM2G054380 or GRMZM2G360389 or GRMZM2G054380 or GRMZM2G172427 or GRMZM2G054380 or GRMZM2G416913 or GRMZM2G054380 or GRMZM2G336909 or GRMZM2G054380 or GRMZM2G139710 or GRMZM2G054380 or GRMZM2G702253 or GRMZM2G054380 or GRMZM2G021044 or GRMZM2G054380 or GRMZM2G025924 or GRMZM2G054380 or GRMZM2G300955 or GRMZM2G054380 or GRMZM2G105869 or GRMZM2G054380 or GRMZM2G043484 or GRMZM2G054380 or GRMZM2G165011 or AC233961.1_FGP001 or GRMZM2G034288 or AC233961.1_FGP001 or mez1 or AC233961.1_FGP001 or GRMZM2G117458 or AC233961.1_FGP001 or GRMZM2G125432 or AC233961.1_FGP001 or GRMZM2G419409 or AC233961.1_FGP001 or GRMZM2G360389 or AC233961.1_FGP001 or GRMZM2G172427 or AC233961.1_FGP001 or GRMZM2G416913 or AC233961.1_FGP001 or GRMZM2G336909 or AC233961.1_FGP001 or GRMZM2G139710 or AC233961.1_FGP001 or GRMZM2G702253 or AC233961.1_FGP001 or GRMZM2G021044 or AC233961.1_FGP001 or GRMZM2G025924 or AC233961.1_FGP001 or GRMZM2G300955 or AC233961.1_FGP001 or GRMZM2G105869 or AC233961.1_FGP001 or GRMZM2G043484 or AC233961.1_FGP001 or GRMZM2G165011 or GRMZM2G034288 or mez1 or GRMZM2G034288 or GRMZM2G117458 or GRMZM2G034288 or GRMZM2G125432 or GRMZM2G034288 or GRMZM2G419409 or GRMZM2G034288 or GRMZM2G360389 or GRMZM2G034288 or GRMZM2G172427 or GRMZM2G034288 or GRMZM2G416913 or GRMZM2G034288 or GRMZM2G336909 or GRMZM2G034288 or GRMZM2G139710 or GRMZM2G034288 or GRMZM2G702253 or GRMZM2G034288 or GRMZM2G021044 or GRMZM2G034288 or GRMZM2G025924 or GRMZM2G034288 or GRMZM2G300955 or GRMZM2G034288 or GRMZM2G105869 or GRMZM2G034288 or GRMZM2G043484 or GRMZM2G034288 or GRMZM2G165011 or mez1 or GRMZM2G117458 or mez1 or GRMZM2G125432 or mez1 or GRMZM2G419409 or mez1 or GRMZM2G360389 or mez1 or GRMZM2G172427 or mez1 or GRMZM2G416913 or mez1 or GRMZM2G336909 or mez1 or GRMZM2G139710 or mez1 or GRMZM2G702253 or mez1 or GRMZM2G021044 or mez1 or GRMZM2G025924 or mez1 or GRMZM2G300955 or mez1 or GRMZM2G105869 or mez1 or GRMZM2G043484 or mez1 or GRMZM2G165011 or GRMZM2G117458 or GRMZM2G125432 or GRMZM2G117458 or GRMZM2G419409 or GRMZM2G117458 or GRMZM2G360389 or GRMZM2G117458 or GRMZM2G172427 or GRMZM2G117458 or GRMZM2G416913 or GRMZM2G117458 or GRMZM2G336909 or GRMZM2G117458 or GRMZM2G139710 or GRMZM2G117458 or GRMZM2G702253 or GRMZM2G117458 or GRMZM2G021044 or GRMZM2G117458 or GRMZM2G025924 or GRMZM2G117458 or GRMZM2G300955 or GRMZM2G117458 or GRMZM2G105869 or GRMZM2G117458 or GRMZM2G043484 or GRMZM2G117458 or GRMZM2G165011 or GRMZM2G125432 or GRMZM2G419409 or GRMZM2G125432 or GRMZM2G360389 or GRMZM2G125432 or GRMZM2G172427 or GRMZM2G125432 or GRMZM2G416913 or GRMZM2G125432 or GRMZM2G336909 or GRMZM2G125432 or GRMZM2G139710 or GRMZM2G125432 or GRMZM2G702253 or GRMZM2G125432 or GRMZM2G021044 or GRMZM2G125432 or GRMZM2G025924 or GRMZM2G125432 or GRMZM2G300955 or GRMZM2G125432 or GRMZM2G105869 or GRMZM2G125432 or GRMZM2G043484 or GRMZM2G125432 or GRMZM2G165011 or GRMZM2G419409 or GRMZM2G360389 or GRMZM2G419409 or GRMZM2G172427 or GRMZM2G419409 or GRMZM2G416913 or GRMZM2G419409 or GRMZM2G336909 or GRMZM2G419409 or GRMZM2G139710 or GRMZM2G419409 or GRMZM2G702253 or GRMZM2G419409 or GRMZM2G021044 or GRMZM2G419409 or GRMZM2G025924 or GRMZM2G419409 or GRMZM2G300955 or GRMZM2G419409 or GRMZM2G105869 or GRMZM2G419409 or GRMZM2G043484 or GRMZM2G419409 or GRMZM2G165011 or GRMZM2G360389 or GRMZM2G172427 or GRMZM2G360389 or GRMZM2G416913 or GRMZM2G360389 or GRMZM2G336909 or GRMZM2G360389 or GRMZM2G139710 or GRMZM2G360389 or GRMZM2G702253 or GRMZM2G360389 or GRMZM2G021044 or GRMZM2G360389 or GRMZM2G025924 or GRMZM2G360389 or GRMZM2G300955 or GRMZM2G360389 or GRMZM2G105869 or GRMZM2G360389 or GRMZM2G043484 or GRMZM2G360389 or GRMZM2G165011 or GRMZM2G172427 or GRMZM2G416913 or GRMZM2G172427 or GRMZM2G336909 or GRMZM2G172427 or GRMZM2G139710 or GRMZM2G172427 or GRMZM2G702253 or GRMZM2G172427 or GRMZM2G021044 or GRMZM2G172427 or GRMZM2G025924 or GRMZM2G172427 or GRMZM2G300955 or GRMZM2G172427 or GRMZM2G105869 or GRMZM2G172427 or GRMZM2G043484 or GRMZM2G172427 or GRMZM2G165011 or GRMZM2G416913 or GRMZM2G336909 or GRMZM2G416913 or GRMZM2G139710 or GRMZM2G416913 or GRMZM2G702253 or GRMZM2G416913 or GRMZM2G021044 or GRMZM2G416913 or GRMZM2G025924 or GRMZM2G416913 or GRMZM2G300955 or GRMZM2G416913 or GRMZM2G105869 or GRMZM2G416913 or GRMZM2G043484 or GRMZM2G416913 or GRMZM2G165011 or GRMZM2G336909 or GRMZM2G139710 or GRMZM2G336909 or GRMZM2G702253 or GRMZM2G336909 or GRMZM2G021044 or GRMZM2G336909 or GRMZM2G025924 or GRMZM2G336909 or GRMZM2G300955 or GRMZM2G336909 or GRMZM2G105869 or GRMZM2G336909 or GRMZM2G043484 or GRMZM2G336909 or GRMZM2G165011 or GRMZM2G139710 or GRMZM2G702253 or GRMZM2G139710 or GRMZM2G021044 or GRMZM2G139710 or GRMZM2G025924 or GRMZM2G139710 or GRMZM2G300955 or GRMZM2G139710 or GRMZM2G105869 or GRMZM2G139710 or GRMZM2G043484 or GRMZM2G139710 or GRMZM2G165011 or GRMZM2G702253 or GRMZM2G021044 or GRMZM2G702253 or GRMZM2G025924 or GRMZM2G702253 or GRMZM2G300955 or GRMZM2G702253 or GRMZM2G105869 or GRMZM2G702253 or GRMZM2G043484 or GRMZM2G702253 or GRMZM2G165011 or GRMZM2G021044 or GRMZM2G025924 or GRMZM2G021044 or GRMZM2G300955 or GRMZM2G021044 or GRMZM2G105869 or GRMZM2G021044 or GRMZM2G043484 or GRMZM2G021044 or GRMZM2G165011 or GRMZM2G025924 or GRMZM2G300955 or GRMZM2G025924 or GRMZM2G105869 or GRMZM2G025924 or GRMZM2G043484 or GRMZM2G025924 or GRMZM2G165011 or GRMZM2G300955 or GRMZM2G105869 or GRMZM2G300955 or GRMZM2G043484 or GRMZM2G300955 or GRMZM2G165011 or GRMZM2G105869 or GRMZM2G043484 or GRMZM2G105869 or GRMZM2G165011 or GRMZM2G043484 or GRMZM2G165011

829. S-Adenosyl-L-methionine protein-L-isoaspartate O-methyltransferase (fwd) (R04190[d]_FWD)
   Protein L-Isoaspartate + S-Adenosyl-L-Methionine -> Protein L-Isoaspartate Methyl Ester + Adenosyl-Homo-Cys  (d)
   Genes: GRMZM2G423027

830. S-Adenosyl-L-methionine histone-arginine Nw-methyltransferase (fwd) (R04718[d]_FWD)
   Histone L-Arginine + S-Adenosyl-L-Methionine -> Histone N(Omega)-Methyl-L-Arginine + Adenosyl-Homo-Cys  (d)
   Genes: GRMZM2G057448

831. (fwd) (R08469[d]_FWD)
   Peptide 2-[3-Carboxy-3-(Dimethylammonio)Propyl]-L-Histidine + S-Adenosyl-L-Methionine -> Adenosyl-Homo-Cys + Diphtine  (d)
   Genes: GRMZM2G102548

832. diphthine ammonia ligase (ADP-forming) (R03613[d])
   ATP + Ammonia + Diphtine -> Diphthamide + ADP + Orthophosphate  (d)

833. NAD+ peptide-diphthamide N-(ADP-D-ribosyl)transferase (fwd) (R04074[d]_FWD)
   NAD + Diphthamide -> Peptide N-(ADP-D-Ribosyl)Diphthamide + Niacinamide  (d)

834. (rev) (MR00922[d]_REV)
   Niacinamide -> 3-Cyanopyridine + H2O  (d)
   Genes: GRMZM2G178517 or GRMZM2G111225

835. (fwd) (MR00922[d]_FWD)
   3-Cyanopyridine + H2O -> Niacinamide  (d)
   Genes: GRMZM2G178517 or GRMZM2G111225

836. NAD+ peptide-diphthamide N-(ADP-D-ribosyl)transferase (rev) (R04074[d]_REV)
   Peptide N-(ADP-D-Ribosyl)Diphthamide + Niacinamide -> NAD + Diphthamide  (d)

837. Acetyl-CoA histone acetyltransferase (fwd) (R03552[d]_FWD)
   Histone-L-Lysine + Acetyl-CoA -> Histone N6-Acetyl-L-Lysine + CoA  (d)
   Genes: GRMZM2G044126 or GRMZM2G046021

838. Acetyl-CoA histone acetyltransferase (rev) (R03552[d]_REV)
   Histone N6-Acetyl-L-Lysine + CoA -> Histone-L-Lysine + Acetyl-CoA  (d)
   Genes: GRMZM2G044126 or GRMZM2G046021

839. (fwd) (MR00174[d]_FWD)
   Acetyl-CoA + Histones -> CoA + Acetylated-Histones  (d)
   Genes: GRMZM2G302778 or GRMZM2G121115 or GRMZM2G302778 or GRMZM2G139977 or GRMZM2G302778 or GRMZM2G470556 or GRMZM2G302778 or GRMZM5G807064 or GRMZM2G302778 or GRMZM2G004161 or GRMZM2G302778 or GRMZM2G069886 or GRMZM2G302778 or GRMZM2G335438 or GRMZM2G302778 or GRMZM5G851405 or GRMZM2G302778 or GRMZM2G140288 or GRMZM2G302778 or GRMZM2G365053 or GRMZM2G302778 or GRMZM2G044126 or GRMZM2G302778 or GRMZM2G400092 or GRMZM2G302778 or GRMZM2G448927 or GRMZM2G121115 or GRMZM2G139977 or GRMZM2G121115 or GRMZM2G470556 or GRMZM2G121115 or GRMZM5G807064 or GRMZM2G121115 or GRMZM2G004161 or GRMZM2G121115 or GRMZM2G069886 or GRMZM2G121115 or GRMZM2G335438 or GRMZM2G121115 or GRMZM5G851405 or GRMZM2G121115 or GRMZM2G140288 or GRMZM2G121115 or GRMZM2G365053 or GRMZM2G121115 or GRMZM2G044126 or GRMZM2G121115 or GRMZM2G400092 or GRMZM2G121115 or GRMZM2G448927 or GRMZM2G139977 or GRMZM2G470556 or GRMZM2G139977 or GRMZM5G807064 or GRMZM2G139977 or GRMZM2G004161 or GRMZM2G139977 or GRMZM2G069886 or GRMZM2G139977 or GRMZM2G335438 or GRMZM2G139977 or GRMZM5G851405 or GRMZM2G139977 or GRMZM2G140288 or GRMZM2G139977 or GRMZM2G365053 or GRMZM2G139977 or GRMZM2G044126 or GRMZM2G139977 or GRMZM2G400092 or GRMZM2G139977 or GRMZM2G448927 or GRMZM2G470556 or GRMZM5G807064 or GRMZM2G470556 or GRMZM2G004161 or GRMZM2G470556 or GRMZM2G069886 or GRMZM2G470556 or GRMZM2G335438 or GRMZM2G470556 or GRMZM5G851405 or GRMZM2G470556 or GRMZM2G140288 or GRMZM2G470556 or GRMZM2G365053 or GRMZM2G470556 or GRMZM2G044126 or GRMZM2G470556 or GRMZM2G400092 or GRMZM2G470556 or GRMZM2G448927 or GRMZM5G807064 or GRMZM2G004161 or GRMZM5G807064 or GRMZM2G069886 or GRMZM5G807064 or GRMZM2G335438 or GRMZM5G807064 or GRMZM5G851405 or GRMZM5G807064 or GRMZM2G140288 or GRMZM5G807064 or GRMZM2G365053 or GRMZM5G807064 or GRMZM2G044126 or GRMZM5G807064 or GRMZM2G400092 or GRMZM5G807064 or GRMZM2G448927 or GRMZM2G004161 or GRMZM2G069886 or GRMZM2G004161 or GRMZM2G335438 or GRMZM2G004161 or GRMZM5G851405 or GRMZM2G004161 or GRMZM2G140288 or GRMZM2G004161 or GRMZM2G365053 or GRMZM2G004161 or GRMZM2G044126 or GRMZM2G004161 or GRMZM2G400092 or GRMZM2G004161 or GRMZM2G448927 or GRMZM2G069886 or GRMZM2G335438 or GRMZM2G069886 or GRMZM5G851405 or GRMZM2G069886 or GRMZM2G140288 or GRMZM2G069886 or GRMZM2G365053 or GRMZM2G069886 or GRMZM2G044126 or GRMZM2G069886 or GRMZM2G400092 or GRMZM2G069886 or GRMZM2G448927 or GRMZM2G335438 or GRMZM5G851405 or GRMZM2G335438 or GRMZM2G140288 or GRMZM2G335438 or GRMZM2G365053 or GRMZM2G335438 or GRMZM2G044126 or GRMZM2G335438 or GRMZM2G400092 or GRMZM2G335438 or GRMZM2G448927 or GRMZM5G851405 or GRMZM2G140288 or GRMZM5G851405 or GRMZM2G365053 or GRMZM5G851405 or GRMZM2G044126 or GRMZM5G851405 or GRMZM2G400092 or GRMZM5G851405 or GRMZM2G448927 or GRMZM2G140288 or GRMZM2G365053 or GRMZM2G140288 or GRMZM2G044126 or GRMZM2G140288 or GRMZM2G400092 or GRMZM2G140288 or GRMZM2G448927 or GRMZM2G365053 or GRMZM2G044126 or GRMZM2G365053 or GRMZM2G400092 or GRMZM2G365053 or GRMZM2G448927 or GRMZM2G044126 or GRMZM2G400092 or GRMZM2G044126 or GRMZM2G448927 or GRMZM2G400092 or GRMZM2G448927

840. (fwd) (MR00092[d]_FWD)
   Acetylated-Histones -> N6-Acetyl-L-Lysine + Deacetylated-Histones  (d)
   Genes: GRMZM2G081474 or GRMZM2G046824 or GRMZM2G081474 or GRMZM2G056539 or GRMZM2G081474 or GRMZM2G367886 or GRMZM2G081474 or GRMZM2G163572 or GRMZM2G081474 or hda108 or GRMZM2G081474 or hda101 or GRMZM2G081474 or hda102 or GRMZM2G046824 or GRMZM2G056539 or GRMZM2G046824 or GRMZM2G367886 or GRMZM2G046824 or GRMZM2G163572 or GRMZM2G046824 or hda108 or GRMZM2G046824 or hda101 or GRMZM2G046824 or hda102 or GRMZM2G056539 or GRMZM2G367886 or GRMZM2G056539 or GRMZM2G163572 or GRMZM2G056539 or hda108 or GRMZM2G056539 or hda101 or GRMZM2G056539 or hda102 or GRMZM2G367886 or GRMZM2G163572 or GRMZM2G367886 or hda108 or GRMZM2G367886 or hda101 or GRMZM2G367886 or hda102 or GRMZM2G163572 or hda108 or GRMZM2G163572 or hda101 or GRMZM2G163572 or hda102 or hda108 or hda101 or hda108 or hda102 or hda101 or hda102

841. (rev) (MR00092[d]_REV)
   N6-Acetyl-L-Lysine + Deacetylated-Histones -> Acetylated-Histones  (d)
   Genes: GRMZM2G081474 or GRMZM2G046824 or GRMZM2G081474 or GRMZM2G056539 or GRMZM2G081474 or GRMZM2G367886 or GRMZM2G081474 or GRMZM2G163572 or GRMZM2G081474 or hda108 or GRMZM2G081474 or hda101 or GRMZM2G081474 or hda102 or GRMZM2G046824 or GRMZM2G056539 or GRMZM2G046824 or GRMZM2G367886 or GRMZM2G046824 or GRMZM2G163572 or GRMZM2G046824 or hda108 or GRMZM2G046824 or hda101 or GRMZM2G046824 or hda102 or GRMZM2G056539 or GRMZM2G367886 or GRMZM2G056539 or GRMZM2G163572 or GRMZM2G056539 or hda108 or GRMZM2G056539 or hda101 or GRMZM2G056539 or hda102 or GRMZM2G367886 or GRMZM2G163572 or GRMZM2G367886 or hda108 or GRMZM2G367886 or hda101 or GRMZM2G367886 or hda102 or GRMZM2G163572 or hda108 or GRMZM2G163572 or hda101 or GRMZM2G163572 or hda102 or hda108 or hda101 or hda108 or hda102 or hda101 or hda102

842. (rev) (MR00174[d]_REV)
   CoA + Acetylated-Histones -> Acetyl-CoA + Histones  (d)
   Genes: GRMZM2G302778 or GRMZM2G121115 or GRMZM2G302778 or GRMZM2G139977 or GRMZM2G302778 or GRMZM2G470556 or GRMZM2G302778 or GRMZM5G807064 or GRMZM2G302778 or GRMZM2G004161 or GRMZM2G302778 or GRMZM2G069886 or GRMZM2G302778 or GRMZM2G335438 or GRMZM2G302778 or GRMZM5G851405 or GRMZM2G302778 or GRMZM2G140288 or GRMZM2G302778 or GRMZM2G365053 or GRMZM2G302778 or GRMZM2G044126 or GRMZM2G302778 or GRMZM2G400092 or GRMZM2G302778 or GRMZM2G448927 or GRMZM2G121115 or GRMZM2G139977 or GRMZM2G121115 or GRMZM2G470556 or GRMZM2G121115 or GRMZM5G807064 or GRMZM2G121115 or GRMZM2G004161 or GRMZM2G121115 or GRMZM2G069886 or GRMZM2G121115 or GRMZM2G335438 or GRMZM2G121115 or GRMZM5G851405 or GRMZM2G121115 or GRMZM2G140288 or GRMZM2G121115 or GRMZM2G365053 or GRMZM2G121115 or GRMZM2G044126 or GRMZM2G121115 or GRMZM2G400092 or GRMZM2G121115 or GRMZM2G448927 or GRMZM2G139977 or GRMZM2G470556 or GRMZM2G139977 or GRMZM5G807064 or GRMZM2G139977 or GRMZM2G004161 or GRMZM2G139977 or GRMZM2G069886 or GRMZM2G139977 or GRMZM2G335438 or GRMZM2G139977 or GRMZM5G851405 or GRMZM2G139977 or GRMZM2G140288 or GRMZM2G139977 or GRMZM2G365053 or GRMZM2G139977 or GRMZM2G044126 or GRMZM2G139977 or GRMZM2G400092 or GRMZM2G139977 or GRMZM2G448927 or GRMZM2G470556 or GRMZM5G807064 or GRMZM2G470556 or GRMZM2G004161 or GRMZM2G470556 or GRMZM2G069886 or GRMZM2G470556 or GRMZM2G335438 or GRMZM2G470556 or GRMZM5G851405 or GRMZM2G470556 or GRMZM2G140288 or GRMZM2G470556 or GRMZM2G365053 or GRMZM2G470556 or GRMZM2G044126 or GRMZM2G470556 or GRMZM2G400092 or GRMZM2G470556 or GRMZM2G448927 or GRMZM5G807064 or GRMZM2G004161 or GRMZM5G807064 or GRMZM2G069886 or GRMZM5G807064 or GRMZM2G335438 or GRMZM5G807064 or GRMZM5G851405 or GRMZM5G807064 or GRMZM2G140288 or GRMZM5G807064 or GRMZM2G365053 or GRMZM5G807064 or GRMZM2G044126 or GRMZM5G807064 or GRMZM2G400092 or GRMZM5G807064 or GRMZM2G448927 or GRMZM2G004161 or GRMZM2G069886 or GRMZM2G004161 or GRMZM2G335438 or GRMZM2G004161 or GRMZM5G851405 or GRMZM2G004161 or GRMZM2G140288 or GRMZM2G004161 or GRMZM2G365053 or GRMZM2G004161 or GRMZM2G044126 or GRMZM2G004161 or GRMZM2G400092 or GRMZM2G004161 or GRMZM2G448927 or GRMZM2G069886 or GRMZM2G335438 or GRMZM2G069886 or GRMZM5G851405 or GRMZM2G069886 or GRMZM2G140288 or GRMZM2G069886 or GRMZM2G365053 or GRMZM2G069886 or GRMZM2G044126 or GRMZM2G069886 or GRMZM2G400092 or GRMZM2G069886 or GRMZM2G448927 or GRMZM2G335438 or GRMZM5G851405 or GRMZM2G335438 or GRMZM2G140288 or GRMZM2G335438 or GRMZM2G365053 or GRMZM2G335438 or GRMZM2G044126 or GRMZM2G335438 or GRMZM2G400092 or GRMZM2G335438 or GRMZM2G448927 or GRMZM5G851405 or GRMZM2G140288 or GRMZM5G851405 or GRMZM2G365053 or GRMZM5G851405 or GRMZM2G044126 or GRMZM5G851405 or GRMZM2G400092 or GRMZM5G851405 or GRMZM2G448927 or GRMZM2G140288 or GRMZM2G365053 or GRMZM2G140288 or GRMZM2G044126 or GRMZM2G140288 or GRMZM2G400092 or GRMZM2G140288 or GRMZM2G448927 or GRMZM2G365053 or GRMZM2G044126 or GRMZM2G365053 or GRMZM2G400092 or GRMZM2G365053 or GRMZM2G448927 or GRMZM2G044126 or GRMZM2G400092 or GRMZM2G044126 or GRMZM2G448927 or GRMZM2G400092 or GRMZM2G448927

843. Acetyl-CoA chloramphenicol O3-acetyltransferase (fwd) (R03065[d]_FWD)
   Chloramphenicol + Acetyl-CoA -> Chloramphenicol 3-Acetate + CoA  (d)
   Genes: GRMZM2G021456

844. Acetyl-CoA chloramphenicol O3-acetyltransferase (rev) (R03065[d]_REV)
   Chloramphenicol 3-Acetate + CoA -> Chloramphenicol + Acetyl-CoA  (d)
   Genes: GRMZM2G021456

845. Acetyl-CoA carbon-dioxide ligase (ADP-forming) (fwd) (R04386[d]_FWD)
   Acetyl-CoA + Carboxybiotin-Bccp -> Malonyl-CoA + Bccp-Monomers  (d)
   Genes: GRMZM2G377341

846. MR00337[d]
   3 Malonyl-CoA + 3 H+ + p-dihydrocoumaroyl-CoA -> 3 CO2 + 4 CoA + Phloretin  (d)
   Genes: whp1 or c2 or whp1 or GRMZM2G114471 or c2 or GRMZM2G114471

847. MR00335[d]
   Phloretin + UDP-Glucose -> Phlorizin + UDP  (d)

848. MR00338[d]
   p-dihydrocoumaroyl-CoA + 3 Malonyl-CoA -> Naringenin + 3 CO2 + 4 CoA  (d)
   Genes: whp1 or c2 or whp1 or GRMZM2G114471 or c2 or GRMZM2G114471

849. MR00510[d]
   H+ + P-Coumaroyl-CoA + 2 Malonyl-CoA -> Bis-Noryangonin + 2 CO2 + 3 CoA  (d)
   Genes: GRMZM2G114471

850. MR00511[d]
   H2O + 2 H+ + P-Coumaroyl-CoA + 3 Malonyl-CoA -> p-coumaroyltriacetate + 3 CO2 + 4 CoA  (d)

851. MR00512[d]
   p-coumaroyltriacetate -> P-Coumaroyltriacetic Acid Lactone + H2O  (d)

852. MR00530[d]
   Long-Chain-234-Saturated-Acyl-CoAs + Malonyl-CoA -> Long-Chain-Oxoacyl-CoAs + CO2 + CoA  (d)
   Genes: GRMZM2G409312

853. MR00544[d]
   2 H+ + P-Coumaroyl-CoA + 3 Malonyl-CoA -> 3 CO2 + 4 CoA + P-Coumaroyltriacetic Acid Lactone  (d)

854. (fwd) (MR00545[d]_FWD)
   H+ + 3-Methylbutanoyl-CoA + 2 Malonyl-CoA -> 6-Isobutyl-4-Hydroxy-2-Pyrone + 2 CO2 + 3 CoA  (d)
   Genes: whp1 or c2 or whp1 or GRMZM2G114471 or c2 or GRMZM2G114471

855. (rev) (MR00545[d]_REV)
   6-Isobutyl-4-Hydroxy-2-Pyrone + 2 CO2 + 3 CoA -> H+ + 3-Methylbutanoyl-CoA + 2 Malonyl-CoA  (d)
   Genes: whp1 or c2 or whp1 or GRMZM2G114471 or c2 or GRMZM2G114471

856. Acetyl-CoA carbon-dioxide ligase (ADP-forming) (rev) (R04386[d]_REV)
   Malonyl-CoA + Bccp-Monomers -> Acetyl-CoA + Carboxybiotin-Bccp  (d)
   Genes: GRMZM2G377341

857. acyl-CoA malonyl-CoA C-acyltransferase(decarboxylating, oxoacyl- and enoyl-reducing and thioester-hydrolysing) (fwd) (R05188[d]_FWD)
   20 H+ + 20 NADPH + Acetyl-CoA + 10 Malonyl-CoA -> Long-Chain Fatty Acid + 10 H2O + 10 CO2 + 11 CoA + 20 NADP  (d)
   Genes: rps12 or GRMZM2G044423 or rps12 or GRMZM2G158629 or GRMZM2G044423 or GRMZM2G158629

858. acyl-CoA malonyl-CoA C-acyltransferase(decarboxylating, oxoacyl- and enoyl-reducing and thioester-hydrolysing) (rev) (R05188[d]_REV)
   Long-Chain Fatty Acid + 10 H2O + 10 CO2 + 11 CoA + 20 NADP -> 20 H+ + 20 NADPH + Acetyl-CoA + 10 Malonyl-CoA  (d)
   Genes: rps12 or GRMZM2G044423 or rps12 or GRMZM2G158629 or GRMZM2G044423 or GRMZM2G158629

859. biotin-carboxyl-carrier-protein carbon-dioxide ligase (ADP-forming) (rev) (R04385[d]_REV)
   Carboxybiotin-Bccp + ADP + Orthophosphate -> Bccp-Monomers + ATP + HCO3  (d)
   Genes: GRMZM2G377341

860. biotin-carboxyl-carrier-protein carbon-dioxide ligase (ADP-forming) (fwd) (R04385[d]_FWD)
   Bccp-Monomers + ATP + HCO3 -> Carboxybiotin-Bccp + ADP + Orthophosphate  (d)
   Genes: GRMZM2G377341

861. (rev) (MR00179[d]_REV)
   3-Methylbutanoyl-CoA + Bcaa-Dehydrogenase-Dh-Lipoyl -> Bcaa-Dehydrogenase-3Mb-Dh-Lipoyl + CoA  (d)
   Genes: GRMZM2G033644

862. (fwd) (MR00179[d]_FWD)
   Bcaa-Dehydrogenase-3Mb-Dh-Lipoyl + CoA -> 3-Methylbutanoyl-CoA + Bcaa-Dehydrogenase-Dh-Lipoyl  (d)
   Genes: GRMZM2G033644

863. (rev) (MR00005[d]_REV)
   Alcohol + Bcaa-Dehydrogenase-Dh-Lipoyl + H2O -> Alkyl-Hydro-Peroxides + 2 Prot-Cys  (d)
   Genes: GRMZM2G129761 or GRMZM2G012276 or GRMZM2G129761 or GRMZM5G864335 or GRMZM2G129761 or GRMZM2G139680 or GRMZM2G012276 or GRMZM5G864335 or GRMZM2G012276 or GRMZM2G139680 or GRMZM5G864335 or GRMZM2G139680

864. (fwd) (MR00005[d]_FWD)
   Alkyl-Hydro-Peroxides + 2 Prot-Cys -> Alcohol + Bcaa-Dehydrogenase-Dh-Lipoyl + H2O  (d)
   Genes: GRMZM2G129761 or GRMZM2G012276 or GRMZM2G129761 or GRMZM5G864335 or GRMZM2G129761 or GRMZM2G139680 or GRMZM2G012276 or GRMZM5G864335 or GRMZM2G012276 or GRMZM2G139680 or GRMZM5G864335 or GRMZM2G139680